# Cardiolipin Biosynthesis CL(a-13:0/a-25:0/18:2(9Z,11Z)/i-16:0) (SMP0044944, PW045848)

Organism: Homo sapiens
Category: Disease

## Description
Cardiolipin (CL) is an important component of the inner mitochondrial membrane where it constitutes about 20% of the total lipid composition. It is essential for the optimal function of numerous enzymes that are involved in mitochondrial energy metabolism. (Wikipedia) Cardiolipin biosynthesis occurs mainly in the mitochondria, but there also exists an alternative synthesis route for CDP-diacylglycerol that takes place in the endoplasmic reticulum. This second route may supplement this pathway. All membrane-localized enzymes are coloured dark green in the image. First, dihydroxyacetone phosphate (or glycerone phosphate) from glycolysis is used by the cytosolic enzyme glycerol-3-phosphate dehydrogenase [NAD(+)] to synthesize sn-glycerol 3-phosphate. Second, the mitochondrial outer membrane enzyme glycerol-3-phosphate acyltransferase esterifies an acyl-group to the sn-1 position of sn-glycerol 3-phosphate to form 1-acyl-sn-glycerol 3-phosphate (lysophosphatidic acid or LPA). Third, the enzyme 1-acyl-sn-glycerol-3-phosphate acyltransferase converts LPA into phosphatidic acid (PA or 1,2-diacyl-sn-glycerol 3-phosphate) by esterifying an acyl-group to the sn-2 position of the glycerol backbone. PA is then transferred to the inner mitochondrial membrane to continue cardiolipin synthesis. Fourth, magnesium-dependent phosphatidate cytidylyltransferase catalyzes the conversion of PA into CDP-diacylglycerol. Fifth, CDP-diacylglycerol--glycerol-3-phosphate 3-phosphatidyltransferase synthesizes phosphatidylglycerophosphate (PGP). Sixth, phosphatidylglycerophosphatase and protein-tyrosine phosphatase dephosphorylates PGP to form phosphatidylglycerol (PG). Last, cardiolipin synthase catalyzes the synthesis of cardiolipin by transferring a phosphatidyl group from a second CDP-diacylglycerol to PG. It requires a divalent metal cation cofactor. Newly synthesized cardiolipins undergo remodeling, a process carried out by the enzyme tafazzin. A mutated tafazzin gene disrupts this post-synthetic remodeling and causes Barth syndrome (BTHS), an X-linked human disease (PMID: 16973164). BTHS patients seem to lack acyl specificity and consequently, many potential cardiolipin species can exist (PMID: 16226238).

## Proteins
Phosphatidate cytidylyltransferase 2 (CDS2, O95674); Cardiolipin synthase (CRLS1, Q9UJA2); CDP-diacylglycerol--glycerol-3-phosphate 3-phosphatidyltransferase, mitochondrial (PGS1, Q32NB8); Glycerol-3-phosphate acyltransferase 1, mitochondrial (GPAM, Q9HCL2); Glycerol-3-phosphate dehydrogenase [NAD(+)], cytoplasmic (GPD1, P21695); Phosphatidylglycerophosphatase and protein-tyrosine phosphatase 1 (PTPMT1, Q8WUK0); 1-acyl-sn-glycerol-3-phosphate acyltransferase epsilon (AGPAT5, Q9NUQ2)

## Metabolites
Anteisopentacosanoyl-CoA; Anteisotridecanoyl-CoA; CDP-DG(18:2(9Z,11Z)/i-16:0); CDP-DG(a-13:0/a-25:0); CL(a-13:0/a-25:0/18:2(9Z,11Z)/i-16:0); Coenzyme A; Cytidine monophosphate; Cytidine triphosphate; Dihydroxyacetone phosphate; Glycerol 3-phosphate; Hydrogen Ion; LPA(a-13:0/0:0); NAD; NADH; PA(a-13:0/a-25:0); PG(a-13:0/a-25:0); PGP(a-13:0/a-25:0); Phosphate; Pyrophosphate; Water

## Steps
1. NADH + Dihydroxyacetone phosphate + Hydrogen Ion => NAD + Glycerol 3-phosphate; catalysed by Glycerol-3-phosphate dehydrogenase [NAD(+)], cytoplasmic (GPD1)
2. Anteisotridecanoyl-CoA + Glycerol 3-phosphate => Coenzyme A + LPA(a-13:0/0:0); catalysed by Glycerol-3-phosphate acyltransferase 1, mitochondrial (GPAM)
3. Anteisopentacosanoyl-CoA + LPA(a-13:0/0:0) => Coenzyme A + PA(a-13:0/a-25:0); catalysed by 1-acyl-sn-glycerol-3-phosphate acyltransferase epsilon (AGPAT5)
4. Cytidine triphosphate + PA(a-13:0/a-25:0) => CDP-DG(a-13:0/a-25:0) + Pyrophosphate; catalysed by Phosphatidate cytidylyltransferase 2 (CDS2); EC 2.7.7.41
5. CDP-DG(a-13:0/a-25:0) + Glycerol 3-phosphate => PGP(a-13:0/a-25:0) + Cytidine monophosphate; catalysed by CDP-diacylglycerol--glycerol-3-phosphate 3-phosphatidyltransferase, mitochondrial (PGS1); EC 2.7.8.5
6. PGP(a-13:0/a-25:0) + Water => PG(a-13:0/a-25:0) + Phosphate; catalysed by Phosphatidylglycerophosphatase and protein-tyrosine phosphatase 1 (PTPMT1)
7. PG(a-13:0/a-25:0) + CDP-DG(18:2(9Z,11Z)/i-16:0) => Cytidine monophosphate + CL(a-13:0/a-25:0/18:2(9Z,11Z)/i-16:0); catalysed by Cardiolipin synthase (CRLS1)

## Linked pathways
Glycolysis via Dihydroxyacetone phosphate

## References
PMID 16678169, PMID 21173190, PMID 22409430, PMID 18238778, PMID 16460752, PMID 24549054, PMID 7772607, PMID 14702039, PMID 17974005